Nitrogen metabolism in an organism or community that the file does not name
Subsystem of lane122s000528_shovill (franciscozorrilla/soil_auxo), a genome-scale metabolic model of an organism or community that the file does not name. It holds 9 reactions and 4 genes.
The model file names no subsystems; reactions are grouped by the subsystem or pathway that their identifiers have in BiGG, VMH, KEGG or MetaCyc, so a group may be only a fragment of its pathway.

1. Allantoinase, EC 3.5.2.5
   Allantoin + H2O → Allantoate + H+  (cytosol)
   Genes: contig00003_526
   Rhea 30819, 30820; MetaNetX MNXR95769

2. ANDO1
   Anthranilate + NADH + O2 + 2 H+ → Catechol + CO2 + NAD+ + Ammonia  (cytosol)

3. Nitrate reductase (Ubiquinol-8)
   Nitrate [periplasm] + Ubiquinol-8 [cytosol] → H2O [periplasm] + Nitrite [periplasm] + Ubiquinone-8 [cytosol]
   Rhea 29123, 29124; MetaNetX MNXR101987

4. Nitric oxide dioxygenase, EC 1.14.12.17
   NADH + 2 Nitric oxide + 2 O2 → H+ + NAD+ + 2 Nitrate  (cytosol)
   Genes: contig00001_609
   Rhea 19469, 19470; KEGG R05724; MetaNetX MNXR101996

5. Nitrate reductase (Cytochrome c) periplasmic
   2 Ferrocytochrome C [cytosol] + 4 H+ [cytosol] + Nitrate [cytosol] → 2 Ferricytochrome c [cytosol] + H2O [cytosol] + 2 H+ [periplasm] + Nitrite [cytosol]
   MetaNetX MNXR138656

6. Nitric oxide dioxygenase, EC 1.14.12.17
   NADPH + 2 Nitric oxide + 2 O2 → H+ + NADP+ + 2 Nitrate  (cytosol)
   Genes: contig00001_609
   Rhea 19465, 19466; KEGG R05725; MetaNetX MNXR101997

7. Ureidoglycolate hydrolase, EC 3.5.1.116, 3.5.3.19
   H2O + 2 H+ + (-)-Ureidoglycolate → CO2 + Glyoxylate + 2 Ammonium  (cytosol)
   Genes: contig00003_514
   Rhea 19809, 19810; KEGG R00469; MetaNetX MNXR105091

8. Urea carboxylase, EC 6.3.4.6
   ATP + Bicarbonate + Urea ⇌ ADP + Allophanate + H+ + Phosphate  (cytosol)
   Genes: contig00004_168
   Rhea 20896, 20897; KEGG R00774; MetaNetX MNXR105149

9. Allophanate hydrolase, EC 3.5.1.54
   Allophanate + H2O + 3 H+ → 2 CO2 + 2 Ammonium  (cytosol)
   Genes: contig00004_168
   Rhea 19029, 19030; KEGG R00005; MetaNetX MNXR95786

Genes: contig00003_526, contig00004_168, contig00001_609, contig00003_514